Carbon metabolism - Formosa sediminum
KEGG pathway fop01200
Organism: Formosa sediminum (Prokaryotes > Bacteria > Bacteroidota > Formosa)
Projected from a reference pathway through KEGG orthologs, so not all of it need apply to this organism.
Class: Pathway map

Carbon metabolism is the most basic aspect of life. This map presents an overall view of central carbon metabolism, where the number of carbons is shown for each compound denoted by a circle, excluding a cofactor (CoA, CoM, THF, or THMPT) that is replaced by an asterisk. The map contains carbon utilization pathways of glycolysis (map00010), pentose phosphate pathway (map00030), and citrate cycle (map00020), and six known carbon fixation pathways (map00710 and map00720) as well as some pathways of methane metabolism (map00680). The six carbon fixation pathways are: (1) reductive pentose phosphate cycle (Calvin cycle) in plants and cyanobacteria that perform oxygenic photosynthesis, (2) reductive citrate cycle in photosynthetic green sulfur bacteria and some chemolithoautotrophs, (3) 3-hydroxypropionate bi-cycle in photosynthetic green nonsulfur bacteria, two variants of 4-hydroxybutyrate pathways in Crenarchaeota called (4) hydroxypropionate-hydroxybutyrate cycle and (5) dicarboxylate-hydroxybutyrate cycle, and (6) reductive acetyl-CoA pathway in methanogenic bacteria.

Glycolysis (Embden-Meyerhof pathway), glucose => pyruvate (module M00001, complete in this genome):
(1) alpha-D-Glucose => alpha-D-Glucose 6-phosphate. ATP + alpha-D-Glucose <=> ADP + alpha-D-Glucose 6-phosphate (R01786, EC 2.7.1.2). Catalysed by glucokinase: FNB79_14800.
(2) alpha-D-Glucose 6-phosphate <=> D-Fructose 6-phosphate (R13199, EC 5.3.1.9). Catalysed by glucose-6-phosphate isomerase: FNB79_05315.
(3) D-Fructose 6-phosphate => D-Fructose 1,6-bisphosphate. ATP + D-Fructose 6-phosphate <=> ADP + D-Fructose 1,6-bisphosphate (R00756, EC 2.7.1.11). Catalysed by 6-phosphofructokinase 1: pfkA (FNB79_14335); 6-phosphofructokinase 2: FNB79_14290; ATP-dependent phosphofructokinase / diphosphate-dependent phosphofructokinase: FNB79_10215.
(4) D-Fructose 1,6-bisphosphate <=> Glycerone phosphate + D-Glyceraldehyde 3-phosphate (R01068, EC 4.1.2.13). Catalysed by fructose-bisphosphate aldolase, class I: FNB79_14585; fructose-bisphosphate aldolase, class II: fbaA (FNB79_06900).
(5) Glycerone phosphate <=> D-Glyceraldehyde 3-phosphate. D-Glyceraldehyde 3-phosphate <=> Glycerone phosphate (R01015, EC 5.3.1.1). Catalysed by triosephosphate isomerase (TIM): FNB79_01155.
(6) D-Glyceraldehyde 3-phosphate <=> 3-Phospho-D-glyceroyl phosphate. D-Glyceraldehyde 3-phosphate + Orthophosphate + NAD+ <=> 3-Phospho-D-glyceroyl phosphate + NADH + H+ (R01061, EC 1.2.1.12). Catalysed by glyceraldehyde 3-phosphate dehydrogenase (phosphorylating): gap (FNB79_07075), gap (FNB79_14330).
(7) 3-Phospho-D-glyceroyl phosphate <=> 3-Phospho-D-glycerate. ATP + 3-Phospho-D-glycerate <=> ADP + 3-Phospho-D-glyceroyl phosphate (R01512, EC 2.7.2.3). Catalysed by phosphoglycerate kinase: FNB79_04200.
(8) 3-Phospho-D-glycerate <=> 2-Phospho-D-glycerate. 2-Phospho-D-glycerate <=> 3-Phospho-D-glycerate (R01518, EC 5.4.2.12). Catalysed by 2,3-bisphosphoglycerate-independent phosphoglycerate mutase: FNB79_07040.
(9) 2-Phospho-D-glycerate <=> Phosphoenolpyruvate. 2-Phospho-D-glycerate <=> Phosphoenolpyruvate + H2O (R00658, EC 4.2.1.11). Catalysed by enolase 1/2/3: FNB79_07470.
(10) Phosphoenolpyruvate => Pyruvate. ATP + Pyruvate <=> ADP + Phosphoenolpyruvate (R00200, EC 2.7.1.40). Catalysed by pyruvate kinase: pyk (FNB79_03390).

Citrate cycle (TCA cycle, Krebs cycle) (module M00009, complete in this genome):
(1) Acetyl-CoA + Oxaloacetate <=> Citrate. Citrate + CoA <=> Acetyl-CoA + H2O + Oxaloacetate (R00351, EC 2.3.3.1). Catalysed by citrate synthase: FNB79_07475.
(2) Citrate => Isocitrate. Citrate <=> cis-Aconitate + H2O (R01325, EC 4.2.1.3). Catalysed by aconitate hydratase: FNB79_09230; aconitate hydratase 2 / 2-methylisocitrate dehydratase: FNB79_09225. Then: Isocitrate <=> cis-Aconitate + H2O (R01900, EC 4.2.1.3). Catalysed by aconitate hydratase: FNB79_09230; aconitate hydratase 2 / 2-methylisocitrate dehydratase: FNB79_09225. Alternatively: Citrate <=> Isocitrate (R01324, EC 4.2.1.3). Catalysed by aconitate hydratase: FNB79_09230; aconitate hydratase 2 / 2-methylisocitrate dehydratase: FNB79_09225.
(3) Isocitrate => 2-Oxoglutarate. Isocitrate + NADP+ <=> Oxalosuccinate + NADPH + H+ (R01899, EC 1.1.1.42). Catalysed by isocitrate dehydrogenase: FNB79_00060. Then: Oxalosuccinate <=> 2-Oxoglutarate + CO2 (R00268, EC 1.1.1.42). Catalysed by isocitrate dehydrogenase: FNB79_00060. Alternatively: Isocitrate + NADP+ <=> 2-Oxoglutarate + CO2 + NADPH + H+ (R00267, EC 1.1.1.42). Catalysed by isocitrate dehydrogenase: FNB79_00060.
(4) 2-Oxoglutarate + Enzyme N6-(lipoyl)lysine => [Dihydrolipoyllysine-residue succinyltransferase] S-succinyldihydrolipoyllysine. 2-Oxoglutarate + Thiamin diphosphate <=> 3-Carboxy-1-hydroxypropyl-ThPP + CO2 (R00621, EC 1.2.4.2). Catalysed by 2-oxoglutarate dehydrogenase E1 component: FNB79_03090. Then: 3-Carboxy-1-hydroxypropyl-ThPP + Enzyme N6-(lipoyl)lysine <=> [Dihydrolipoyllysine-residue succinyltransferase] S-succinyldihydrolipoyllysine + Thiamin diphosphate (R03316, EC 1.2.4.2). Catalysed by 2-oxoglutarate dehydrogenase E1 component: FNB79_03090. Alternatively: 2-Oxoglutarate + Enzyme N6-(lipoyl)lysine <=> [Dihydrolipoyllysine-residue succinyltransferase] S-succinyldihydrolipoyllysine + CO2 (R01700, EC 1.2.4.2). Catalysed by 2-oxoglutarate dehydrogenase E1 component: FNB79_03090.
(5) [Dihydrolipoyllysine-residue succinyltransferase] S-succinyldihydrolipoyllysine => Succinyl-CoA + Enzyme N6-(dihydrolipoyl)lysine. Succinyl-CoA + Enzyme N6-(dihydrolipoyl)lysine <=> CoA + [Dihydrolipoyllysine-residue succinyltransferase] S-succinyldihydrolipoyllysine (R02570, EC 2.3.1.61). Catalysed by 2-oxoglutarate dehydrogenase E2 component (dihydrolipoamide succinyltransferase): odhB (FNB79_03085), FNB79_08835.
(6) Enzyme N6-(dihydrolipoyl)lysine => Enzyme N6-(lipoyl)lysine. Enzyme N6-(dihydrolipoyl)lysine + NAD+ <=> Enzyme N6-(lipoyl)lysine + NADH + H+ (R07618, EC 1.8.1.4). Catalysed by dihydrolipoyl dehydrogenase: lpdA (FNB79_08380), lpdA (FNB79_12750).
(7) Succinyl-CoA <=> Succinate. ATP + Succinate + CoA <=> ADP + Orthophosphate + Succinyl-CoA (R00405, EC 6.2.1.5). Catalysed by succinyl-CoA synthetase alpha subunit: sucD (FNB79_13840); succinyl-CoA synthetase beta subunit: sucC (FNB79_08075).
(8) Succinate <=> Fumarate. Quinone + Succinate <=> Hydroquinone + Fumarate (R02164, EC 1.3.5.1). Catalysed by succinate dehydrogenase flavoprotein subunit: FNB79_05460; succinate dehydrogenase iron-sulfur subunit: FNB79_05465; succinate dehydrogenase cytochrome b subunit: FNB79_05455.
(9) Fumarate <=> (S)-Malate. (S)-Malate <=> Fumarate + H2O (R01082, EC 4.2.1.2). Catalysed by fumarate hydratase, class II: fumC (FNB79_14125).
(10) (S)-Malate <=> Oxaloacetate. (S)-Malate + NAD+ <=> Oxaloacetate + NADH + H+ (R00342, EC 1.1.1.37). Catalysed by malate dehydrogenase: mdh (FNB79_07705).

Pentose phosphate pathway, non-oxidative phase, fructose-6P => ribose-5P (module M00007, complete in this genome):
(1) D-Fructose 6-phosphate + D-Glyceraldehyde 3-phosphate <=> D-Erythrose 4-phosphate + D-Xylulose 5-phosphate (R01067, EC 2.2.1.1). Catalysed by transketolase: FNB79_09280, FNB79_09285.
(2) D-Erythrose 4-phosphate + D-Fructose 6-phosphate <=> Sedoheptulose 7-phosphate + D-Glyceraldehyde 3-phosphate. Sedoheptulose 7-phosphate + D-Glyceraldehyde 3-phosphate <=> D-Erythrose 4-phosphate + D-Fructose 6-phosphate (R08575, EC 2.2.1.2). Catalysed by transaldolase: fsa (FNB79_15725).
(3) Sedoheptulose 7-phosphate + D-Glyceraldehyde 3-phosphate <=> D-Ribose 5-phosphate + D-Xylulose 5-phosphate (R01641, EC 2.2.1.1). Catalysed by transketolase: FNB79_09280, FNB79_09285.
(4) D-Xylulose 5-phosphate <=> D-Ribulose 5-phosphate. D-Ribulose 5-phosphate <=> D-Xylulose 5-phosphate (R01529, EC 5.1.3.1). Catalysed by ribulose-phosphate 3-epimerase: FNB79_06875.
(5) D-Ribulose 5-phosphate <=> D-Ribose 5-phosphate. D-Ribose 5-phosphate <=> D-Ribulose 5-phosphate (R01056, EC 5.3.1.6). Catalysed by ribose 5-phosphate isomerase B: FNB79_04075.

Glycine cleavage system (module M00621, complete in this genome):
(1) Glycine + Lipoylprotein <=> [Protein]-S8-aminomethyldihydrolipoyllysine + CO2 (R03425, EC 1.4.4.2). Catalysed by glycine cleavage system P protein (glycine dehydrogenase): gcvP (FNB79_07145).
(2) [Protein]-S8-aminomethyldihydrolipoyllysine + Tetrahydrofolate <=> Dihydrolipoylprotein + 5,10-Methylenetetrahydrofolate + Ammonia (R04125, EC 2.1.2.10). Catalysed by glycine cleavage system T protein (aminomethyltransferase): gcvT (FNB79_14150).
(3) Dihydrolipoylprotein => Lipoylprotein. Dihydrolipoylprotein + NAD+ <=> Lipoylprotein + NADH + H+ (R03815, EC 1.8.1.4). Catalysed by dihydrolipoyl dehydrogenase: lpdA.
(4) From the substrate of step 2: Glycine + Tetrahydrofolate => Ammonia + 5,10-Methylenetetrahydrofolate. Glycine + Tetrahydrofolate + NAD+ <=> 5,10-Methylenetetrahydrofolate + Ammonia + CO2 + NADH + H+ (R01221, EC 1.4.1.27). Catalysed by glycine cleavage system P protein (glycine dehydrogenase): gcvP; dihydrolipoyl dehydrogenase: lpdA; glycine cleavage system T protein (aminomethyltransferase): gcvT; glycine cleavage system H protein: gcvH (FNB79_02785).

Serine biosynthesis, glycerate-3P => serine (module M00020, complete in this genome):
(1) 3-Phospho-D-glycerate => 3-Phosphonooxypyruvate. 3-Phospho-D-glycerate + NAD+ <=> 3-Phosphonooxypyruvate + NADH + H+ (R01513, EC 1.1.1.95). Catalysed by D-3-phosphoglycerate dehydrogenase / 2-oxoglutarate reductase: FNB79_04880, FNB79_13975.
(2) 3-Phosphonooxypyruvate => O-Phospho-L-serine. O-Phospho-L-serine + 2-Oxoglutarate <=> 3-Phosphonooxypyruvate + L-Glutamate (R04173, EC 2.6.1.52). Catalysed by phosphoserine aminotransferase: serC (FNB79_13970).
(3) O-Phospho-L-serine => L-Serine. O-Phospho-L-serine + H2O <=> L-Serine + Orthophosphate (R00582, EC 3.1.3.3). Catalysed by phosphoserine phosphatase: serB (FNB79_12895).

Phosphate acetyltransferase-acetate kinase pathway, acetyl-CoA => acetate (module M00579, complete in this genome):
(1) Acetyl-CoA <=> Acetyl phosphate. Acetyl-CoA + Orthophosphate <=> CoA + Acetyl phosphate (R00230, EC 2.3.1.8). Catalysed by phosphate acetyltransferase: FNB79_15840.
(2) Acetyl phosphate <=> Acetate. ATP + Acetate <=> ADP + Acetyl phosphate (R00315, EC 2.7.2.1). Catalysed by acetate kinase: FNB79_15845.

Reductive pentose phosphate cycle (Calvin cycle) (module M00165, partly present):
(1) CO2 + D-Ribulose 1,5-bisphosphate => 3-Phospho-D-glycerate. Reaction R00024. No gene is listed for this step.
(2) 3-Phospho-D-glycerate <=> 3-Phospho-D-glyceroyl phosphate. Reaction R01512 (FNB79_04200), as in step 7 of module M00001.
(3) 3-Phospho-D-glyceroyl phosphate <=> D-Glyceraldehyde 3-phosphate. Reaction R01061 (gap), as in step 6 of module M00001.
(4) D-Glyceraldehyde 3-phosphate <=> Glycerone phosphate. Reaction R01015 (FNB79_01155), as in step 5 of module M00001.
(5) D-Glyceraldehyde 3-phosphate + Glycerone phosphate <=> D-Fructose 1,6-bisphosphate. Reaction R01068 (FNB79_14585, fbaA), as in step 4 of module M00001.
(6) D-Fructose 1,6-bisphosphate => D-Fructose 6-phosphate. D-Fructose 1,6-bisphosphate + H2O <=> D-Fructose 6-phosphate + Orthophosphate (R00762, EC 3.1.3.11). Catalysed by fructose-1,6-bisphosphatase I: FNB79_04850.
(7) D-Fructose 6-phosphate + D-Glyceraldehyde 3-phosphate <=> D-Erythrose 4-phosphate + D-Xylulose 5-phosphate. Reaction R01067 (FNB79_09280, FNB79_09285), as in step 1 of module M00007.
(8) D-Erythrose 4-phosphate + Glycerone phosphate => Sedoheptulose 1,7-bisphosphate. Sedoheptulose 1,7-bisphosphate <=> Glycerone phosphate + D-Erythrose 4-phosphate (R01829, EC 4.1.2.13). Catalysed by fructose-bisphosphate aldolase, class I: FNB79_14585; fructose-bisphosphate aldolase, class II: fbaA.
(9) From the product of step 7: D-Erythrose 4-phosphate + D-Fructose 6-phosphate <=> Sedoheptulose 7-phosphate + D-Glyceraldehyde 3-phosphate. Reaction R08575 (fsa), as in step 2 of module M00007.
(10) From the product of step 8: Sedoheptulose 1,7-bisphosphate => Sedoheptulose 7-phosphate. Reaction R01845. No gene is listed for this step.
(11) Sedoheptulose 7-phosphate + D-Glyceraldehyde 3-phosphate <=> D-Ribose 5-phosphate + D-Xylulose 5-phosphate. Reaction R01641 (FNB79_09280, FNB79_09285), as in step 3 of module M00007.
(12) D-Ribose 5-phosphate <=> D-Ribulose 5-phosphate. Reaction R01056 (FNB79_04075), as in step 5 of module M00007.
(13) From the product of step 11: D-Xylulose 5-phosphate <=> D-Ribulose 5-phosphate. Reaction R01529 (FNB79_06875), as in step 4 of module M00007.
(14) D-Ribulose 5-phosphate => D-Ribulose 1,5-bisphosphate. Reaction R01523. No gene is listed for this step.

Formaldehyde assimilation, serine pathway (module M00346, partly present):
(1) Glycine => L-Serine. 5,10-Methylenetetrahydrofolate + Glycine + H2O <=> Tetrahydrofolate + L-Serine (R00945, EC 2.1.2.1). Catalysed by glycine hydroxymethyltransferase: FNB79_16055.
(2) L-Serine => Hydroxypyruvate. Reaction R00588. No gene is listed for this step.
(3) Hydroxypyruvate => D-Glycerate. D-Glycerate + NAD+ <=> Hydroxypyruvate + NADH + H+ (R01388, EC 1.1.1.29). Catalysed by glycerate dehydrogenase: FNB79_04795.
(4) D-Glycerate => 2-Phospho-D-glycerate. Reaction R08572. No gene is listed for this step.
(5) 2-Phospho-D-glycerate <=> Phosphoenolpyruvate. Reaction R00658 (FNB79_07470), as in step 9 of module M00001.
(6) Phosphoenolpyruvate => Oxaloacetate. Orthophosphate + Oxaloacetate <=> H2O + Phosphoenolpyruvate + CO2 (R00345, EC 4.1.1.31). Catalysed by phosphoenolpyruvate carboxylase: FNB79_04730.
(7) Oxaloacetate <=> (S)-Malate. Reaction R00342 (mdh), as in step 10 of module M00009.
(8) (S)-Malate => L-Malyl-CoA. Reaction R01256. No gene is listed for this step.
(9) L-Malyl-CoA <=> Glyoxylate. Reaction R00473. No gene is listed for this step.
(10) Glyoxylate => Glycine. Reaction R00588. No gene is listed for this step.

Semi-phosphorylative Entner-Doudoroff pathway, gluconate => glycerate-3P (module M00308, partly present):
(1) D-Gluconic acid => 2-Dehydro-3-deoxy-D-gluconate. Reaction R01538. No gene is listed for this step.
(2) 2-Dehydro-3-deoxy-D-gluconate => 2-Dehydro-3-deoxy-6-phospho-D-gluconate. ATP + 2-Dehydro-3-deoxy-D-gluconate <=> ADP + 2-Dehydro-3-deoxy-6-phospho-D-gluconate (R01541, EC 2.7.1.45). Catalysed by 2-dehydro-3-deoxygluconokinase: FNB79_10210, FNB79_11070, FNB79_13145.
(3) 2-Dehydro-3-deoxy-6-phospho-D-gluconate <=> D-Glyceraldehyde 3-phosphate + Pyruvate (R05605, EC 4.1.2.14). Catalysed by 2-dehydro-3-deoxyphosphogluconate aldolase / (4S)-4-hydroxy-2-oxoglutarate aldolase: FNB79_10220.
(4) D-Glyceraldehyde 3-phosphate <=> 3-Phospho-D-glyceroyl phosphate. Reaction R01061 (gap), as in step 6 of module M00001.
(5) 3-Phospho-D-glyceroyl phosphate <=> 3-Phospho-D-glycerate. Reaction R01512 (FNB79_04200), as in step 7 of module M00001.

Propanoyl-CoA metabolism, propanoyl-CoA => succinyl-CoA (module M00741, partly present):
(1) Propanoyl-CoA => (S)-Methylmalonyl-CoA. ATP + Propanoyl-CoA + HCO3- <=> ADP + Orthophosphate + (S)-Methylmalonyl-CoA (R01859, EC 6.4.1.3). Catalysed by propionyl-CoA carboxylase beta subunit: FNB79_12565.
(2) (S)-Methylmalonyl-CoA => (R)-Methylmalonyl-CoA. (R)-Methylmalonyl-CoA <=> (S)-Methylmalonyl-CoA (R02765, EC 5.1.99.1). Catalysed by methylmalonyl-CoA/ethylmalonyl-CoA epimerase: mce (FNB79_06165).
(3) (R)-Methylmalonyl-CoA <=> Succinyl-CoA (R00833, EC 5.4.99.2). Catalysed by methylmalonyl-CoA mutase: FNB79_06195, scpA (FNB79_06200), FNB79_16695, FNB79_16700.

Further reactions:
- Acetyl-CoA => Malonyl-CoA. ATP + Acetyl-CoA + HCO3- <=> ADP + Orthophosphate + Malonyl-CoA (R00742, EC 6.4.1.2). Catalysed by acetyl-CoA carboxylase, biotin carboxylase subunit: accC (FNB79_04385); acetyl-CoA carboxylase carboxyl transferase subunit alpha: FNB79_09305; acetyl-CoA carboxylase carboxyl transferase subunit beta: FNB79_06895; acetyl-CoA carboxylase biotin carboxyl carrier protein: accB (FNB79_04380).
- Crotonoyl-CoA <=> (S)-3-Hydroxybutanoyl-CoA. (S)-3-Hydroxybutanoyl-CoA <=> Crotonoyl-CoA + H2O (R03026, EC 4.2.1.150). Catalysed by short-chain-enoyl-CoA hydratase: FNB79_03470.
- (S)-3-Hydroxybutanoyl-CoA <=> Acetoacetyl-CoA. (S)-3-Hydroxybutanoyl-CoA + NAD+ <=> Acetoacetyl-CoA + NADH + H+ (R01975, EC 1.1.1.35). Catalysed by 3-hydroxyacyl-CoA dehydrogenase: FNB79_10500.
- Acetoacetyl-CoA <=> Acetyl-CoA. 2 Acetyl-CoA <=> CoA + Acetoacetyl-CoA (R00238, EC 2.3.1.9). Catalysed by acetyl-CoA C-acetyltransferase: FNB79_09525.
- (2S)-Ethylmalonyl-CoA <=> (2R)-Ethylmalonyl-CoA (R09979, EC 5.1.99.1). Catalysed by methylmalonyl-CoA/ethylmalonyl-CoA epimerase: mce.
- Hydrogen peroxide => Oxygen. 2 Hydrogen peroxide <=> Oxygen + 2 H2O (R00009, EC 1.11.1.6). Catalysed by catalase: FNB79_03930, FNB79_11035.
- D-Glucono-1,5-lactone 6-phosphate => 6-Phospho-D-gluconate. D-Glucono-1,5-lactone 6-phosphate + H2O <=> 6-Phospho-D-gluconate (R02035, EC 3.1.1.31). Catalysed by 6-phosphogluconolactonase: FNB79_06950.
- Acetate => Acetyl-CoA. ATP + Acetate + CoA <=> AMP + Diphosphate + Acetyl-CoA (R00235, EC 6.2.1.1). Catalysed by acetyl-CoA synthetase: acs (FNB79_16065).
- 10-Formyltetrahydrofolate => 5,10-Methenyltetrahydrofolate. 5,10-Methenyltetrahydrofolate + H2O <=> 10-Formyltetrahydrofolate + H+ (R01655, EC 3.5.4.9). Catalysed by methylenetetrahydrofolate dehydrogenase (NADP+) / methenyltetrahydrofolate cyclohydrolase: FNB79_07650.
- 5,10-Methenyltetrahydrofolate => 5,10-Methylenetetrahydrofolate. 5,10-Methylenetetrahydrofolate + NADP+ <=> 5,10-Methenyltetrahydrofolate + NADPH (R01220, EC 1.5.1.5). Catalysed by methylenetetrahydrofolate dehydrogenase (NADP+) / methenyltetrahydrofolate cyclohydrolase: FNB79_07650.
- 5,10-Methylenetetrahydrofolate => 5-Methyltetrahydrofolate. 5-Methyltetrahydrofolate + NAD+ <=> 5,10-Methylenetetrahydrofolate + NADH + H+ (R07168, EC 1.5.1.54). Catalysed by methylenetetrahydrofolate reductase (NADH): metF (FNB79_02180).
- Oxaloacetate => Phosphoenolpyruvate. ATP + Oxaloacetate <=> ADP + Phosphoenolpyruvate + CO2 (R00341, EC 4.1.1.49). Catalysed by phosphoenolpyruvate carboxykinase (ATP): pckA (FNB79_05805).
- (S)-Malate <=> Pyruvate + CO2. (S)-Malate + NADP+ <=> Pyruvate + CO2 + NADPH + H+ (R00216, EC 1.1.1.40). Catalysed by malate dehydrogenase (oxaloacetate-decarboxylating)(NADP+): FNB79_02800.
- L-Serine => O-Acetyl-L-serine. L-Serine + Acetyl-CoA <=> O-Acetyl-L-serine + CoA (R00586, EC 2.3.1.30). Catalysed by serine O-acetyltransferase: FNB79_02210, FNB79_09415, FNB79_10165.
- D-Ribose 5-phosphate <=> 5-Phospho-alpha-D-ribose 1-diphosphate. ATP + D-Ribose 5-phosphate <=> AMP + 5-Phospho-alpha-D-ribose 1-diphosphate (R01049, EC 2.7.6.1). Catalysed by ribose-phosphate pyrophosphokinase: FNB79_04945.
- (Z)-But-2-ene-1,2,3-tricarboxylate <=> (2S,3R)-3-Hydroxybutane-1,2,3-tricarboxylate. (2S,3R)-3-Hydroxybutane-1,2,3-tricarboxylate <=> (Z)-But-2-ene-1,2,3-tricarboxylate + H2O (R04425, EC 4.2.1.99). Catalysed by aconitate hydratase 2 / 2-methylisocitrate dehydratase: FNB79_09225; aconitate hydratase A / 2-methylisocitrate dehydratase: FNB79_09230.
- Pyruvate => Acetyl-CoA. Pyruvate + CoA + NAD+ <=> Acetyl-CoA + CO2 + NADH + H+ (R00209, EC 1.2.1.104). Catalysed by pyruvate dehydrogenase E1 component subunit alpha: pdhA (FNB79_01395); pyruvate dehydrogenase E1 component subunit beta: FNB79_02440; dihydrolipoyl dehydrogenase: lpdA; pyruvate dehydrogenase E2 component (dihydrolipoyllysine-residue acetyltransferase): FNB79_01390.
- (S)-3-Hydroxybutanoyl-CoA <=> Acetoacetyl-CoA. (S)-3-Hydroxybutanoyl-CoA + NADP+ <=> Acetoacetyl-CoA + NADPH + H+ (R01976, EC 1.1.1.157). Catalysed by 3-hydroxybutyryl-CoA dehydrogenase: FNB79_16945.
- D-Glyceraldehyde 3-phosphate => 3-Phospho-D-glycerate. D-Glyceraldehyde 3-phosphate + NADP+ + H2O <=> 3-Phospho-D-glycerate + NADPH + H+ (R01058, EC 1.2.1.9). Catalysed by glyceraldehyde-3-phosphate dehydrogenase (NADP+): FNB79_02325.
- 2-Oxoglutarate => Succinyl-CoA. 2-Oxoglutarate + CoA + NAD+ <=> Succinyl-CoA + CO2 + NADH + H+ (R08549, EC 1.2.1.105). Catalysed by 2-oxoglutarate dehydrogenase E1 component: FNB79_03090; dihydrolipoyl dehydrogenase: lpdA; 2-oxoglutarate dehydrogenase E2 component (dihydrolipoamide succinyltransferase): odhB, FNB79_08835.
- alpha-D-Glucose 6-phosphate <=> beta-D-Fructose 6-phosphate (R02740, EC 5.3.1.9). Catalysed by glucose-6-phosphate isomerase: FNB79_05315.
- L-Serine => Ammonia + Pyruvate. L-Serine <=> Pyruvate + Ammonia (R00220, EC 4.3.1.17, 4.3.1.19). Catalysed by L-serine dehydratase: FNB79_08485; threonine dehydratase: ilvA (FNB79_02330).

Modules complete in this genome:
- Serine biosynthesis, glycerate-3P => serine (M00020)
- Citrate cycle, first carbon oxidation, oxaloacetate => 2-oxoglutarate (M00010)
- Citrate cycle, second carbon oxidation, 2-oxoglutarate => oxaloacetate (M00011)
- Glycolysis, core module involving three-carbon compounds (M00002)
- PRPP biosynthesis, ribose-5P => PRPP (M00005)
- Glycolysis (Embden-Meyerhof pathway), glucose => pyruvate (M00001)
- Pentose phosphate pathway, non-oxidative phase, fructose-6P => ribose-5P (M00007)
- Citrate cycle (TCA cycle, Krebs cycle) (M00009)
- Glycine cleavage system (M00621)
- Phosphate acetyltransferase-acetate kinase pathway, acetyl-CoA => acetate (M00579)
- CAM (Crassulacean acid metabolism), dark (M00168)
- Pyruvate oxidation, pyruvate => acetyl-CoA (M00307)
